Pathway: Metabolic pathways - Mucispirillum schaedleri (part 1 of 5)
KEGG pathway msch01100
Organism: Mucispirillum schaedleri (Prokaryotes > Bacteria > Deferribacterota > Mucispirillum)
Projected from a reference pathway through KEGG orthologs, so not all of it need apply to this organism.
Class: Pathway map

[Fatty acid biosynthesis, elongation (module M00083, complete in this genome)]
Step 1: Acetyl-[acyl-carrier protein] + Malonyl-[acyl-carrier protein] <=> Acetoacetyl-[acp]. Acetyl-[acyl-carrier protein] + Malonyl-[acyl-carrier protein] <=> Acetoacetyl-[acp] + CO2 + Acyl-carrier protein (R04355, EC 2.3.1.179). Catalysed by 3-oxoacyl-[acyl-carrier-protein] synthase II: fabF (N508_000851).
Step 2: Acetoacetyl-[acp] <=> (3R)-3-Hydroxybutanoyl-[acyl-carrier protein]. (3R)-3-Hydroxybutanoyl-[acyl-carrier protein] + NADP+ <=> Acetoacetyl-[acp] + NADPH + H+ (R04533, EC 1.1.1.100). Catalysed by 3-oxoacyl-[acyl-carrier protein] reductase: fabG (N508_000853).
Step 3: (3R)-3-Hydroxybutanoyl-[acyl-carrier protein] <=> But-2-enoyl-[acyl-carrier protein]. (3R)-3-Hydroxybutanoyl-[acyl-carrier protein] <=> But-2-enoyl-[acyl-carrier protein] + H2O (R04428, EC 4.2.1.59). Catalysed by 3-hydroxyacyl-[acyl-carrier-protein] dehydratase: fabZ (N508_001971).
Step 4: But-2-enoyl-[acyl-carrier protein] <=> Butyryl-[acp]. Butyryl-[acp] + NAD+ <=> But-2-enoyl-[acyl-carrier protein] + NADH + H+ (R04429, EC 1.3.1.9). Catalysed by enoyl-[acyl-carrier protein] reductase I: fabI (N508_000653). Alternatively: Butyryl-[acp] + NADP+ <=> But-2-enoyl-[acyl-carrier protein] + NADPH + H+ (R04430, EC 1.3.1.10). Catalysed by enoyl-[acyl-carrier protein] reductase I: fabI.
Step 5: Butyryl-[acp] + Malonyl-[acyl-carrier protein] <=> 3-Oxohexanoyl-[acp]. Butyryl-[acp] + Malonyl-[acyl-carrier protein] <=> 3-Oxohexanoyl-[acp] + CO2 + Acyl-carrier protein (R04952, EC 2.3.1.179). Catalysed by 3-oxoacyl-[acyl-carrier-protein] synthase II: fabF.
Step 6: 3-Oxohexanoyl-[acp] <=> (3R)-3-Hydroxyhexanoyl-[acyl-carrier protein]. (3R)-3-Hydroxyhexanoyl-[acyl-carrier protein] + NADP+ <=> 3-Oxohexanoyl-[acp] + NADPH + H+ (R04953, EC 1.1.1.100). Catalysed by 3-oxoacyl-[acyl-carrier protein] reductase: fabG.
Step 7: (3R)-3-Hydroxyhexanoyl-[acyl-carrier protein] <=> trans-Hex-2-enoyl-[acp]. (3R)-3-Hydroxyhexanoyl-[acyl-carrier protein] <=> trans-Hex-2-enoyl-[acp] + H2O (R04954, EC 4.2.1.59). Catalysed by 3-hydroxyacyl-[acyl-carrier-protein] dehydratase: fabZ.
Step 8: trans-Hex-2-enoyl-[acp] <=> Hexanoyl-[acp]. Hexanoyl-[acp] + NAD+ <=> trans-Hex-2-enoyl-[acp] + NADH + H+ (R04955, EC 1.3.1.9). Catalysed by enoyl-[acyl-carrier protein] reductase I: fabI. Alternatively: Hexanoyl-[acp] + NADP+ <=> trans-Hex-2-enoyl-[acp] + NADPH + H+ (R04956, EC 1.3.1.10). Catalysed by enoyl-[acyl-carrier protein] reductase I: fabI.
Step 9: Hexanoyl-[acp] + Malonyl-[acyl-carrier protein] <=> 3-Oxooctanoyl-[acp]. Hexanoyl-[acp] + Malonyl-[acyl-carrier protein] <=> 3-Oxooctanoyl-[acp] + CO2 + Acyl-carrier protein (R04957, EC 2.3.1.179). Catalysed by 3-oxoacyl-[acyl-carrier-protein] synthase II: fabF.
Step 10: 3-Oxooctanoyl-[acp] <=> (3R)-3-Hydroxyoctanoyl-[acyl-carrier protein]. (3R)-3-Hydroxyoctanoyl-[acyl-carrier protein] + NADP+ <=> 3-Oxooctanoyl-[acp] + NADPH + H+ (R04536, EC 1.1.1.100). Catalysed by 3-oxoacyl-[acyl-carrier protein] reductase: fabG.
Step 11: (3R)-3-Hydroxyoctanoyl-[acyl-carrier protein] <=> trans-Oct-2-enoyl-[acp]. (3R)-3-Hydroxyoctanoyl-[acyl-carrier protein] <=> trans-Oct-2-enoyl-[acp] + H2O (R04537, EC 4.2.1.59). Catalysed by 3-hydroxyacyl-[acyl-carrier-protein] dehydratase: fabZ.
Step 12: trans-Oct-2-enoyl-[acp] <=> Octanoyl-[acp]. Octanoyl-[acp] + NAD+ <=> trans-Oct-2-enoyl-[acp] + NADH + H+ (R04958, EC 1.3.1.9). Catalysed by enoyl-[acyl-carrier protein] reductase I: fabI. Alternatively: Octanoyl-[acp] + NADP+ <=> trans-Oct-2-enoyl-[acp] + NADPH + H+ (R04959, EC 1.3.1.10). Catalysed by enoyl-[acyl-carrier protein] reductase I: fabI.
Step 13: Octanoyl-[acp] + Malonyl-[acyl-carrier protein] <=> 3-Oxodecanoyl-[acp]. Octanoyl-[acp] + Malonyl-[acyl-carrier protein] <=> 3-Oxodecanoyl-[acp] + CO2 + Acyl-carrier protein (R04960, EC 2.3.1.179). Catalysed by 3-oxoacyl-[acyl-carrier-protein] synthase II: fabF.
Step 14: 3-Oxodecanoyl-[acp] <=> (3R)-3-Hydroxydecanoyl-[acyl-carrier protein]. (3R)-3-Hydroxydecanoyl-[acyl-carrier protein] + NADP+ <=> 3-Oxodecanoyl-[acp] + NADPH (R04534, EC 1.1.1.100). Catalysed by 3-oxoacyl-[acyl-carrier protein] reductase: fabG.
Step 15: (3R)-3-Hydroxydecanoyl-[acyl-carrier protein] <=> trans-Dec-2-enoyl-[acp]. (3R)-3-Hydroxydecanoyl-[acyl-carrier protein] <=> trans-Dec-2-enoyl-[acp] + H2O (R04535, EC 4.2.1.59). Catalysed by 3-hydroxyacyl-[acyl-carrier-protein] dehydratase: fabZ.
Step 16: trans-Dec-2-enoyl-[acp] <=> Decanoyl-[acp]. Decanoyl-[acp] + NAD+ <=> trans-Dec-2-enoyl-[acp] + NADH + H+ (R04961, EC 1.3.1.9). Catalysed by enoyl-[acyl-carrier protein] reductase I: fabI. Alternatively: Decanoyl-[acp] + NADP+ <=> trans-Dec-2-enoyl-[acp] + NADPH + H+ (R04962, EC 1.3.1.10). Catalysed by enoyl-[acyl-carrier protein] reductase I: fabI.
Step 17: Decanoyl-[acp] + Malonyl-[acyl-carrier protein] <=> 3-Oxododecanoyl-[acp]. Decanoyl-[acp] + Malonyl-[acyl-carrier protein] <=> 3-Oxododecanoyl-[acp] + CO2 + Acyl-carrier protein (R04963, EC 2.3.1.179). Catalysed by 3-oxoacyl-[acyl-carrier-protein] synthase II: fabF.
Step 18: 3-Oxododecanoyl-[acp] <=> (3R)-3-Hydroxydodecanoyl-[acyl-carrier protein]. (3R)-3-Hydroxydodecanoyl-[acyl-carrier protein] + NADP+ <=> 3-Oxododecanoyl-[acp] + NADPH + H+ (R04964, EC 1.1.1.100). Catalysed by 3-oxoacyl-[acyl-carrier protein] reductase: fabG.
Step 19: (3R)-3-Hydroxydodecanoyl-[acyl-carrier protein] <=> trans-Dodec-2-enoyl-[acp]. (3R)-3-Hydroxydodecanoyl-[acyl-carrier protein] <=> trans-Dodec-2-enoyl-[acp] + H2O (R04965, EC 4.2.1.59). Catalysed by 3-hydroxyacyl-[acyl-carrier-protein] dehydratase: fabZ.
Step 20: trans-Dodec-2-enoyl-[acp] <=> Dodecanoyl-[acyl-carrier protein]. Dodecanoyl-[acyl-carrier protein] + NAD+ <=> trans-Dodec-2-enoyl-[acp] + NADH + H+ (R04724, EC 1.3.1.9). Catalysed by enoyl-[acyl-carrier protein] reductase I: fabI. Alternatively: Dodecanoyl-[acyl-carrier protein] + NADP+ <=> trans-Dodec-2-enoyl-[acp] + NADPH + H+ (R04725, EC 1.3.1.10). Catalysed by enoyl-[acyl-carrier protein] reductase I: fabI.
Step 21: Dodecanoyl-[acyl-carrier protein] + Malonyl-[acyl-carrier protein] <=> 3-Oxotetradecanoyl-[acp]. Dodecanoyl-[acyl-carrier protein] + Malonyl-[acyl-carrier protein] <=> 3-Oxotetradecanoyl-[acp] + CO2 + Acyl-carrier protein (R04726, EC 2.3.1.179). Catalysed by 3-oxoacyl-[acyl-carrier-protein] synthase II: fabF.
Step 22: 3-Oxotetradecanoyl-[acp] <=> (3R)-3-Hydroxytetradecanoyl-[acyl-carrier protein]. (3R)-3-Hydroxytetradecanoyl-[acyl-carrier protein] + NADP+ <=> 3-Oxotetradecanoyl-[acp] + NADPH + H+ (R04566, EC 1.1.1.100). Catalysed by 3-oxoacyl-[acyl-carrier protein] reductase: fabG.
Step 23: (3R)-3-Hydroxytetradecanoyl-[acyl-carrier protein] <=> trans-Tetradec-2-enoyl-[acp]. (3R)-3-Hydroxytetradecanoyl-[acyl-carrier protein] <=> trans-Tetradec-2-enoyl-[acp] + H2O (R04568, EC 4.2.1.59). Catalysed by 3-hydroxyacyl-[acyl-carrier-protein] dehydratase: fabZ.
Step 24: trans-Tetradec-2-enoyl-[acp] <=> Tetradecanoyl-[acp]. Tetradecanoyl-[acp] + NAD+ <=> trans-Tetradec-2-enoyl-[acp] + NADH + H+ (R04966, EC 1.3.1.9). Catalysed by enoyl-[acyl-carrier protein] reductase I: fabI. Alternatively: Tetradecanoyl-[acp] + NADP+ <=> trans-Tetradec-2-enoyl-[acp] + NADPH + H+ (R04967, EC 1.3.1.10). Catalysed by enoyl-[acyl-carrier protein] reductase I: fabI.
Step 25: Tetradecanoyl-[acp] + Malonyl-[acyl-carrier protein] <=> 3-Oxohexadecanoyl-[acp]. Tetradecanoyl-[acp] + Malonyl-[acyl-carrier protein] <=> 3-Oxohexadecanoyl-[acp] + CO2 + Acyl-carrier protein (R04968, EC 2.3.1.179). Catalysed by 3-oxoacyl-[acyl-carrier-protein] synthase II: fabF.
Step 26: 3-Oxohexadecanoyl-[acp] <=> (3R)-3-Hydroxypalmitoyl-[acyl-carrier protein]. (3R)-3-Hydroxypalmitoyl-[acyl-carrier protein] + NADP+ <=> 3-Oxohexadecanoyl-[acp] + NADPH + H+ (R04543, EC 1.1.1.100). Catalysed by 3-oxoacyl-[acyl-carrier protein] reductase: fabG.
Step 27: (3R)-3-Hydroxypalmitoyl-[acyl-carrier protein] <=> trans-Hexadec-2-enoyl-[acp]. (3R)-3-Hydroxypalmitoyl-[acyl-carrier protein] <=> trans-Hexadec-2-enoyl-[acp] + H2O (R04544, EC 4.2.1.59). Catalysed by 3-hydroxyacyl-[acyl-carrier-protein] dehydratase: fabZ.
Step 28: trans-Hexadec-2-enoyl-[acp] <=> Hexadecanoyl-[acp]. Hexadecanoyl-[acp] + NAD+ <=> trans-Hexadec-2-enoyl-[acp] + NADH + H+ (R04969, EC 1.3.1.9). Catalysed by enoyl-[acyl-carrier protein] reductase I: fabI. Alternatively: Hexadecanoyl-[acp] + NADP+ <=> trans-Hexadec-2-enoyl-[acp] + NADPH + H+ (R04970, EC 1.3.1.10). Catalysed by enoyl-[acyl-carrier protein] reductase I: fabI.

[Valine/isoleucine biosynthesis, pyruvate => valine / 2-oxobutanoate => isoleucine (module M00019, complete in this genome)]
Step 1: Pyruvate <=> (S)-2-Acetolactate. (S)-2-Acetolactate + CO2 <=> 2 Pyruvate (R00226, EC 2.2.1.6). Catalysed by acetolactate synthase I/II/III large subunit: ilvI (N508_001493); acetolactate synthase I/III small subunit: ilvH (N508_001492).
Step 2: (S)-2-Acetolactate <=> 3-Hydroxy-3-methyl-2-oxobutanoic acid (R05071, EC 1.1.1.86). Catalysed by ketol-acid reductoisomerase: ilvC (N508_001491).
Step 3: 3-Hydroxy-3-methyl-2-oxobutanoic acid => (R)-2,3-Dihydroxy-3-methylbutanoate. (R)-2,3-Dihydroxy-3-methylbutanoate + NADP+ <=> 3-Hydroxy-3-methyl-2-oxobutanoic acid + NADPH + H+ (R04440, EC 1.1.1.86). Catalysed by ketol-acid reductoisomerase: ilvC.
  Alternative to steps 2-3: (S)-2-Acetolactate => (R)-2,3-Dihydroxy-3-methylbutanoate. (R)-2,3-Dihydroxy-3-methylbutanoate + NADP+ <=> (S)-2-Acetolactate + NADPH + H+ (R04439, EC 1.1.1.86). Catalysed by ketol-acid reductoisomerase: ilvC.
Step 4: (R)-2,3-Dihydroxy-3-methylbutanoate <=> 3-Methyl-2-oxobutanoic acid. (R)-2,3-Dihydroxy-3-methylbutanoate <=> 3-Methyl-2-oxobutanoic acid + H2O (R04441, EC 4.2.1.9). Catalysed by dihydroxy-acid dehydratase: ilvD (N508_001494).
Step 5: 3-Methyl-2-oxobutanoic acid <=> L-Valine. L-Valine + 2-Oxoglutarate <=> 3-Methyl-2-oxobutanoic acid + L-Glutamate (R01214, EC 2.6.1.42). Catalysed by branched-chain amino acid aminotransferase: ilvE (N508_001586).
Step 6: New starting compound: 2-Oxobutanoate <=> (S)-2-Aceto-2-hydroxybutanoate. Pyruvate + 2-Oxobutanoate <=> (S)-2-Aceto-2-hydroxybutanoate + CO2 (R08648, EC 2.2.1.6). Catalysed by acetolactate synthase I/II/III large subunit: ilvI; acetolactate synthase I/III small subunit: ilvH.
Step 7: (S)-2-Aceto-2-hydroxybutanoate <=> (R)-3-Hydroxy-3-methyl-2-oxopentanoate (R05069, EC 1.1.1.86). Catalysed by ketol-acid reductoisomerase: ilvC.
Step 8: (R)-3-Hydroxy-3-methyl-2-oxopentanoate => (R)-2,3-Dihydroxy-3-methylpentanoate. (R)-2,3-Dihydroxy-3-methylpentanoate + NADP+ <=> (R)-3-Hydroxy-3-methyl-2-oxopentanoate + NADPH + H+ (R05068, EC 1.1.1.86). Catalysed by ketol-acid reductoisomerase: ilvC.
Step 9: (R)-2,3-Dihydroxy-3-methylpentanoate <=> (S)-3-Methyl-2-oxopentanoic acid. (R)-2,3-Dihydroxy-3-methylpentanoate <=> (S)-3-Methyl-2-oxopentanoic acid + H2O (R05070, EC 4.2.1.9). Catalysed by dihydroxy-acid dehydratase: ilvD.
Step 10: (S)-3-Methyl-2-oxopentanoic acid <=> L-Isoleucine. L-Isoleucine + 2-Oxoglutarate <=> (S)-3-Methyl-2-oxopentanoic acid + L-Glutamate (R02199, EC 2.6.1.42). Catalysed by branched-chain amino acid aminotransferase: ilvE.

[Glycolysis (Embden-Meyerhof pathway), glucose => pyruvate (module M00001, complete in this genome)]
Step 1: alpha-D-Glucose <=> alpha-D-Glucose 6-phosphate. ATP + alpha-D-Glucose <=> ADP + alpha-D-Glucose 6-phosphate (R01786, EC 2.7.1.2). Catalysed by glucokinase: nagK (N508_001268).
Step 2: alpha-D-Glucose 6-phosphate <=> D-Fructose 6-phosphate (R13199, EC 5.3.1.9). Catalysed by glucose-6-phosphate isomerase: pgi (N508_000168).
Step 3: D-Fructose 6-phosphate <=> D-Fructose 1,6-bisphosphate. ATP + D-Fructose 6-phosphate <=> ADP + D-Fructose 1,6-bisphosphate (R00756, EC 2.7.1.11). Catalysed by 6-phosphofructokinase 1: pfkA (N508_000077), pfp (N508_000243).
Step 4: D-Fructose 1,6-bisphosphate <=> Glycerone phosphate + D-Glyceraldehyde 3-phosphate (R01068, EC 4.1.2.13). Catalysed by fructose-bisphosphate aldolase, class II: fda (N508_000775).
Step 5: Glycerone phosphate <=> D-Glyceraldehyde 3-phosphate. D-Glyceraldehyde 3-phosphate <=> Glycerone phosphate (R01015, EC 5.3.1.1). Catalysed by triosephosphate isomerase (TIM): tpiA (N508_001371).
Step 6: D-Glyceraldehyde 3-phosphate <=> 3-Phospho-D-glyceroyl phosphate. D-Glyceraldehyde 3-phosphate + Orthophosphate + NAD+ <=> 3-Phospho-D-glyceroyl phosphate + NADH + H+ (R01061, EC 1.2.1.12). Catalysed by glyceraldehyde 3-phosphate dehydrogenase (phosphorylating): gapA (N508_000702).
Step 7: 3-Phospho-D-glyceroyl phosphate <=> 3-Phospho-D-glycerate. ATP + 3-Phospho-D-glycerate <=> ADP + 3-Phospho-D-glyceroyl phosphate (R01512, EC 2.7.2.3). Catalysed by phosphoglycerate kinase: pgk_tpi (N508_000701).
Step 8: 3-Phospho-D-glycerate <=> 2-Phospho-D-glycerate. 2-Phospho-D-glycerate <=> 3-Phospho-D-glycerate (R01518, EC 5.4.2.12). Catalysed by 2,3-bisphosphoglycerate-independent phosphoglycerate mutase: gpmI (N508_001838); 2,3-bisphosphoglycerate-independent phosphoglycerate mutase: apgM (N508_000342).
Step 9: 2-Phospho-D-glycerate <=> Phosphoenolpyruvate. 2-Phospho-D-glycerate <=> Phosphoenolpyruvate + H2O (R00658, EC 4.2.1.11). Catalysed by enolase 1/2/3: eno (N508_002008).
Step 10: Phosphoenolpyruvate <=> Pyruvate. ATP + Pyruvate <=> ADP + Phosphoenolpyruvate (R00200, EC 2.7.1.40). Catalysed by pyruvate kinase: pyk (N508_001551).

[Lysine biosynthesis, DAP aminotransferase pathway, aspartate => lysine (module M00527, complete in this genome)]
Step 1: L-Aspartate <=> 4-Phospho-L-aspartate. ATP + L-Aspartate <=> ADP + 4-Phospho-L-aspartate (R00480, EC 2.7.2.4). Catalysed by aspartate kinase: N508_000341.
Step 2: 4-Phospho-L-aspartate <=> L-Aspartate 4-semialdehyde. L-Aspartate 4-semialdehyde + Orthophosphate + NADP+ <=> 4-Phospho-L-aspartate + NADPH + H+ (R02291, EC 1.2.1.11). Catalysed by aspartate-semialdehyde dehydrogenase: asd (N508_000333).
Step 3: L-Aspartate 4-semialdehyde <=> (2S,4S)-4-Hydroxy-2,3,4,5-tetrahydrodipicolinate. L-Aspartate 4-semialdehyde + Pyruvate <=> (2S,4S)-4-Hydroxy-2,3,4,5-tetrahydrodipicolinate + H2O (R10147, EC 4.3.3.7). Catalysed by 4-hydroxy-tetrahydrodipicolinate synthase: dapA (N508_000707).
Step 4: (2S,4S)-4-Hydroxy-2,3,4,5-tetrahydrodipicolinate <=> 2,3,4,5-Tetrahydrodipicolinate. 2,3,4,5-Tetrahydrodipicolinate + NAD+ + H2O <=> (2S,4S)-4-Hydroxy-2,3,4,5-tetrahydrodipicolinate + NADH + H+ (R04198, EC 1.17.1.8). Catalysed by 4-hydroxy-tetrahydrodipicolinate reductase: dapB (N508_000706). Alternatively: 2,3,4,5-Tetrahydrodipicolinate + NADP+ + H2O <=> (2S,4S)-4-Hydroxy-2,3,4,5-tetrahydrodipicolinate + NADPH + H+ (R04199, EC 1.17.1.8). Catalysed by 4-hydroxy-tetrahydrodipicolinate reductase: dapB.
Step 5: 2,3,4,5-Tetrahydrodipicolinate <=> LL-2,6-Diaminoheptanedioate. LL-2,6-Diaminoheptanedioate + 2-Oxoglutarate <=> 2,3,4,5-Tetrahydrodipicolinate + L-Glutamate + H2O (R07613, EC 2.6.1.83). Catalysed by LL-diaminopimelate aminotransferase: dapL_1 (N508_000130).
Step 6: LL-2,6-Diaminoheptanedioate <=> meso-2,6-Diaminoheptanedioate (R02735, EC 5.1.1.7). Catalysed by diaminopimelate epimerase: dapF (N508_000708).
Step 7: meso-2,6-Diaminoheptanedioate <=> L-Lysine. meso-2,6-Diaminoheptanedioate <=> L-Lysine + CO2 (R00451, EC 4.1.1.20). Catalysed by diaminopimelate decarboxylase: lysA (N508_001834).

[Citrate cycle, first carbon oxidation, oxaloacetate => 2-oxoglutarate (module M00010, complete in this genome)]
Step 1: Oxaloacetate + Acetyl-CoA <=> Citrate. Citrate + CoA <=> Acetyl-CoA + H2O + Oxaloacetate (R00351, EC 2.3.3.1, 2.3.3.5). Catalysed by citrate synthase: citZ (N508_000394).
Step 2: Citrate <=> Isocitrate. Citrate <=> cis-Aconitate + H2O (R01325, EC 4.2.1.3). Catalysed by aconitate hydratase: acnD (N508_000392). Then: Isocitrate <=> cis-Aconitate + H2O (R01900, EC 4.2.1.3). Catalysed by aconitate hydratase: acnD. Alternatively: Citrate <=> Isocitrate (R01324, EC 4.2.1.3). Catalysed by aconitate hydratase: acnD.
Step 3: Isocitrate <=> 2-Oxoglutarate. Isocitrate + NADP+ <=> Oxalosuccinate + NADPH + H+ (R01899, EC 1.1.1.42). Catalysed by isocitrate dehydrogenase: icd (N508_000393). Then: Oxalosuccinate <=> 2-Oxoglutarate + CO2 (R00268, EC 1.1.1.42). Catalysed by isocitrate dehydrogenase: icd. Alternatively: Isocitrate + NADP+ <=> 2-Oxoglutarate + CO2 + NADPH + H+ (R00267, EC 1.1.1.42). Catalysed by isocitrate dehydrogenase: icd.

[UDP-MurNAc biosynthesis, Fru-6P => UDP-MurNAc (module M00995, complete in this genome)]
Step 1: D-Fructose 6-phosphate <=> D-Glucosamine 6-phosphate. L-Glutamine + D-Fructose 6-phosphate <=> L-Glutamate + D-Glucosamine 6-phosphate (R00768, EC 2.6.1.16). Catalysed by glutamine---fructose-6-phosphate transaminase (isomerizing): glmS (N508_001596).
Step 2: D-Glucosamine 6-phosphate <=> alpha-D-Glucosamine 1-phosphate. alpha-D-Glucosamine 1-phosphate <=> D-Glucosamine 6-phosphate (R02060, EC 5.4.2.10). Catalysed by phosphoglucosamine mutase: glmM (N508_000175).
Step 3: alpha-D-Glucosamine 1-phosphate <=> N-Acetyl-alpha-D-glucosamine 1-phosphate. Acetyl-CoA + alpha-D-Glucosamine 1-phosphate <=> CoA + N-Acetyl-alpha-D-glucosamine 1-phosphate (R05332, EC 2.3.1.157). Catalysed by bifunctional UDP-N-acetylglucosamine pyrophosphorylase / glucosamine-1-phosphate N-acetyltransferase: glmU (N508_001749).
Step 4: N-Acetyl-alpha-D-glucosamine 1-phosphate <=> UDP-N-acetyl-alpha-D-glucosamine. UTP + N-Acetyl-alpha-D-glucosamine 1-phosphate <=> Diphosphate + UDP-N-acetyl-alpha-D-glucosamine (R00416, EC 2.7.7.23). Catalysed by bifunctional UDP-N-acetylglucosamine pyrophosphorylase / glucosamine-1-phosphate N-acetyltransferase: glmU.
Step 5: UDP-N-acetyl-alpha-D-glucosamine <=> UDP-N-acetyl-3-(1-carboxyvinyl)-D-glucosamine. Phosphoenolpyruvate + UDP-N-acetyl-alpha-D-glucosamine <=> UDP-N-acetyl-3-(1-carboxyvinyl)-D-glucosamine + Orthophosphate (R00660, EC 2.5.1.7). Catalysed by UDP-N-acetylglucosamine 1-carboxyvinyltransferase: murA (N508_001966).
Step 6: UDP-N-acetyl-3-(1-carboxyvinyl)-D-glucosamine <=> UDP-N-acetylmuramate. UDP-N-acetylmuramate + NAD+ <=> UDP-N-acetyl-3-(1-carboxyvinyl)-D-glucosamine + NADH + H+ (R03191, EC 1.3.1.98). Catalysed by UDP-N-acetylmuramate dehydrogenase: murB (N508_000832). Alternatively: UDP-N-acetylmuramate + NADP+ <=> UDP-N-acetyl-3-(1-carboxyvinyl)-D-glucosamine + NADPH + H+ (R03192, EC 1.3.1.98). Catalysed by UDP-N-acetylmuramate dehydrogenase: murB.

[Ornithine biosynthesis, glutamate => ornithine (module M00028, complete in this genome)]
Step 1: L-Glutamate <=> N-Acetyl-L-glutamate. Acetyl-CoA + L-Glutamate <=> CoA + N-Acetyl-L-glutamate (R00259, EC 2.3.1.1). Catalysed by amino-acid N-acetyltransferase: argA (N508_000257); glutamate N-acetyltransferase / amino-acid N-acetyltransferase: argJ (N508_000862).
Step 2: N-Acetyl-L-glutamate <=> N-Acetyl-L-glutamate 5-phosphate. ATP + N-Acetyl-L-glutamate <=> ADP + N-Acetyl-L-glutamate 5-phosphate (R02649, EC 2.7.2.8). Catalysed by acetylglutamate kinase: argB (N508_001227).
Step 3: N-Acetyl-L-glutamate 5-phosphate <=> N-Acetyl-L-glutamate 5-semialdehyde. N-Acetyl-L-glutamate 5-semialdehyde + Orthophosphate + NADP+ <=> N-Acetyl-L-glutamate 5-phosphate + NADPH + H+ (R03443, EC 1.2.1.38). Catalysed by N-acetyl-gamma-glutamyl-phosphate reductase: argC (N508_000863).
Step 4: N-Acetyl-L-glutamate 5-semialdehyde <=> N-Acetylornithine. N-Acetylornithine + 2-Oxoglutarate <=> N-Acetyl-L-glutamate 5-semialdehyde + L-Glutamate (R02283, EC 2.6.1.11). Catalysed by acetylornithine/N-succinyldiaminopimelate aminotransferase: argD (N508_000984).
Step 5: N-Acetylornithine <=> L-Ornithine. N-Acetylornithine + L-Glutamate <=> L-Ornithine + N-Acetyl-L-glutamate (R02282, EC 2.3.1.35). Catalysed by glutamate N-acetyltransferase / amino-acid N-acetyltransferase: argJ.

[Guanine ribonucleotide biosynthesis, IMP => GDP,GTP (module M00050, complete in this genome)]
Step 1: IMP <=> Xanthosine 5'-phosphate. IMP + NAD+ + H2O <=> Xanthosine 5'-phosphate + NADH + H+ (R01130, EC 1.1.1.205). Catalysed by IMP dehydrogenase: guaB (N508_000837).
Step 2: Xanthosine 5'-phosphate <=> GMP. ATP + Xanthosine 5'-phosphate + Ammonia <=> AMP + Diphosphate + GMP (R01230, EC 6.3.5.2). Catalysed by GMP synthase (glutamine-hydrolysing): guaA (N508_001598). Alternatively: ATP + Xanthosine 5'-phosphate + L-Glutamine + H2O <=> AMP + Diphosphate + GMP + L-Glutamate (R01231, EC 6.3.5.2). Catalysed by GMP synthase (glutamine-hydrolysing): guaA.
Step 3: GMP <=> GDP. ATP + GMP <=> ADP + GDP (R00332, EC 2.7.4.8). Catalysed by guanylate kinase: gmk (N508_000079).
Step 4: GDP <=> GTP. ATP + GDP <=> ADP + GTP (R00330, EC 2.7.4.6). Catalysed by nucleoside-diphosphate kinase: ndk (N508_001311).

[Pyrimidine ribonucleotide biosynthesis, UMP => UDP/UTP,CDP/CTP (module M00052, complete in this genome)]
Step 1: UMP <=> UDP. ATP + UMP <=> ADP + UDP (R00158, EC 2.7.4.22). Catalysed by uridylate kinase: pyrH (N508_001209).
Step 2: UDP <=> UTP. ATP + UDP <=> ADP + UTP (R00156, EC 2.7.4.6). Catalysed by nucleoside-diphosphate kinase: ndk.
Step 3: UTP <=> CTP. ATP + UTP + Ammonia <=> ADP + Orthophosphate + CTP (R00571, EC 6.3.4.2). Catalysed by CTP synthase: pyrG_1 (N508_000179), pyrG_2 (N508_001597). Alternatively: ATP + UTP + L-Glutamine + H2O <=> ADP + Orthophosphate + CTP + L-Glutamate (R00573, EC 6.3.4.2). Catalysed by CTP synthase: pyrG_1, pyrG_2.
Step 4: CTP <=> CDP. ATP + CDP <=> ADP + CTP (R00570, EC 2.7.4.6). Catalysed by nucleoside-diphosphate kinase: ndk.

[ADP-LDmanHep biosynthesis, sedoheptulose-7P => ADP-LDmanHep (module M00064, complete in this genome)]
Step 1: Sedoheptulose 7-phosphate <=> D-glycero-beta-D-manno-Heptose 7-phosphate (R05645, EC 5.3.1.28). Catalysed by D-sedoheptulose 7-phosphate isomerase: gmhA1 (N508_001317).
Step 2: D-glycero-beta-D-manno-Heptose 7-phosphate <=> D-glycero-beta-D-manno-Heptose 1,7-bisphosphate. ATP + D-glycero-beta-D-manno-Heptose 7-phosphate <=> ADP + D-glycero-beta-D-manno-Heptose 1,7-bisphosphate (R05646, EC 2.7.1.167). Catalysed by D-beta-D-heptose 7-phosphate kinase / D-beta-D-heptose 1-phosphate adenosyltransferase: hldE (N508_000306).
Step 3: D-glycero-beta-D-manno-Heptose 1,7-bisphosphate <=> D-glycero-beta-D-manno-Heptose 1-phosphate. D-glycero-beta-D-manno-Heptose 1,7-bisphosphate + H2O <=> D-glycero-beta-D-manno-Heptose 1-phosphate + Orthophosphate (R05647, EC 3.1.3.82). Catalysed by D-glycero-D-manno-heptose 1,7-bisphosphate phosphatase: hisB_1 (N508_001060).
Step 4: D-glycero-beta-D-manno-Heptose 1-phosphate <=> ADP-D-glycero-beta-D-manno-heptose. ATP + D-glycero-beta-D-manno-Heptose 1-phosphate <=> Diphosphate + ADP-D-glycero-beta-D-manno-heptose (R05644, EC 2.7.7.70). Catalysed by D-beta-D-heptose 7-phosphate kinase / D-beta-D-heptose 1-phosphate adenosyltransferase: hldE.
Step 5: ADP-D-glycero-beta-D-manno-heptose <=> ADP-L-glycero-beta-D-manno-heptose (R05176, EC 5.1.3.20). Catalysed by ADP-L-glycero-D-manno-heptose 6-epimerase: hldD (N508_000305).

[Coenzyme A biosynthesis, pantothenate => CoA (module M00120, complete in this genome)]
Step 1: Pantothenate <=> D-4'-Phosphopantothenate. ATP + Pantothenate <=> ADP + D-4'-Phosphopantothenate (R03018, EC 2.7.1.33). Catalysed by type III pantothenate kinase: coaX (N508_000245).
Step 2: D-4'-Phosphopantothenate <=> (R)-4'-Phosphopantothenoyl-L-cysteine. CTP + D-4'-Phosphopantothenate + L-Cysteine <=> CMP + Diphosphate + (R)-4'-Phosphopantothenoyl-L-cysteine (R04231, EC 6.3.2.5). Catalysed by phosphopantothenoylcysteine decarboxylase / phosphopantothenate---cysteine ligase: coaBC (N508_000450).
Step 3: (R)-4'-Phosphopantothenoyl-L-cysteine <=> Pantetheine 4'-phosphate. (R)-4'-Phosphopantothenoyl-L-cysteine <=> Pantetheine 4'-phosphate + CO2 (R03269, EC 4.1.1.36). Catalysed by phosphopantothenoylcysteine decarboxylase / phosphopantothenate---cysteine ligase: coaBC.
Step 4: Pantetheine 4'-phosphate <=> Dephospho-CoA. ATP + Pantetheine 4'-phosphate <=> Diphosphate + Dephospho-CoA (R03035, EC 2.7.7.3). Catalysed by pantetheine-phosphate adenylyltransferase: coaD (N508_000847).
Step 5: Dephospho-CoA <=> CoA. ATP + Dephospho-CoA <=> ADP + CoA (R00130, EC 2.7.1.24). Catalysed by dephospho-CoA kinase: coaE (N508_001221).

[Adenine ribonucleotide biosynthesis, IMP => ADP,ATP (module M00049, complete in this genome)]
Step 1: IMP <=> N6-(1,2-Dicarboxyethyl)-AMP. GTP + IMP + L-Aspartate <=> GDP + Orthophosphate + N6-(1,2-Dicarboxyethyl)-AMP (R01135, EC 6.3.4.4). Catalysed by adenylosuccinate synthase: purA (N508_001156).
Step 2: N6-(1,2-Dicarboxyethyl)-AMP <=> AMP. N6-(1,2-Dicarboxyethyl)-AMP <=> Fumarate + AMP (R01083, EC 4.3.2.2). Catalysed by adenylosuccinate lyase: purB (N508_000286).
Step 3: AMP <=> ADP. ATP + AMP <=> 2 ADP (R00127, EC 2.7.4.3). Catalysed by adenylate kinase: N508_001618, adk (N508_001904).
Step 4: ADP <=> ATP. ATP + NDP <=> ADP + Nucleoside triphosphate (R00331, EC 2.7.4.6). Catalysed by nucleoside-diphosphate kinase: ndk.

[Leucine biosynthesis, 2-oxoisovalerate => 2-oxoisocaproate (module M00432, complete in this genome)]
Step 1: 3-Methyl-2-oxobutanoic acid + Acetyl-CoA <=> alpha-Isopropylmalate. alpha-Isopropylmalate + CoA <=> Acetyl-CoA + 3-Methyl-2-oxobutanoic acid + H2O (R01213, EC 2.3.3.13). Catalysed by 2-isopropylmalate synthase: cimA (N508_000340), leuA (N508_001296).
Step 2: alpha-Isopropylmalate => (2R,3S)-3-Isopropylmalate. alpha-Isopropylmalate <=> 2-Isopropylmaleate + H2O (R03968, EC 4.2.1.33). Catalysed by 3-isopropylmalate/(R)-2-methylmalate dehydratase large subunit: leuC (N508_001273); 3-isopropylmalate/(R)-2-methylmalate dehydratase small subunit: leuD1 (N508_001274). Then: (2R,3S)-3-Isopropylmalate <=> 2-Isopropylmaleate + H2O (R04001, EC 4.2.1.33). Catalysed by 3-isopropylmalate/(R)-2-methylmalate dehydratase large subunit: leuC; 3-isopropylmalate/(R)-2-methylmalate dehydratase small subunit: leuD1.
Step 3: (2R,3S)-3-Isopropylmalate <=> 4-Methyl-2-oxopentanoate. (2R,3S)-3-Isopropylmalate + NAD+ <=> (2S)-2-Isopropyl-3-oxosuccinate + NADH + H+ (R04426, EC 1.1.1.85). Catalysed by 3-isopropylmalate dehydrogenase: leuB (N508_000406). Then: 4-Methyl-2-oxopentanoate + CO2 <=> (2S)-2-Isopropyl-3-oxosuccinate (R01652). Non-enzymatic.

[Pyruvate oxidation, pyruvate => acetyl-CoA (module M00307, complete in this genome)]
Step 1: Pyruvate + Thiamin diphosphate => 2-(alpha-Hydroxyethyl)thiamine diphosphate. Pyruvate + Thiamin diphosphate <=> 2-(alpha-Hydroxyethyl)thiamine diphosphate + CO2 (R00014, EC 2.2.1.6). Catalysed by acetolactate synthase I/II/III large subunit: ilvI; acetolactate synthase I/III small subunit: ilvH.
Step 2: 2-(alpha-Hydroxyethyl)thiamine diphosphate + Enzyme N6-(lipoyl)lysine => [Dihydrolipoyllysine-residue acetyltransferase] S-acetyldihydrolipoyllysine + Thiamin diphosphate. Reaction R03270. No gene is listed for this step.
Step 3: [Dihydrolipoyllysine-residue acetyltransferase] S-acetyldihydrolipoyllysine => Acetyl-CoA + Enzyme N6-(dihydrolipoyl)lysine. Reaction R02569. No gene is listed for this step.
  Alternative to steps 1-3: Pyruvate <=> Acetyl-CoA. Pyruvate + CoA + NAD+ <=> Acetyl-CoA + CO2 + NADH + H+ (R00209, EC 1.2.1.104). Catalysed by dihydrolipoyl dehydrogenase: pdhD (N508_000159). Alternatively: 2 Reduced ferredoxin + Acetyl-CoA + CO2 + 2 H+ <=> 2 Oxidized ferredoxin + Pyruvate + CoA (R01196, EC 1.2.7.1, 1.2.7.11). Catalysed by 2-oxoglutarate/2-oxoacid ferredoxin oxidoreductase subunit alpha: korA (N508_001431); 2-oxoglutarate/2-oxoacid ferredoxin oxidoreductase subunit beta: N508_001430; pyruvate-ferredoxin/flavodoxin oxidoreductase: nifJ (N508_002175). Alternatively: Pyruvate + CoA + Oxidized flavodoxin <=> Acetyl-CoA + CO2 + Reduced flavodoxin (R10866, EC 1.2.8.1). Catalysed by pyruvate-ferredoxin/flavodoxin oxidoreductase: nifJ.
Step 4: Enzyme N6-(dihydrolipoyl)lysine <=> Enzyme N6-(lipoyl)lysine. Enzyme N6-(dihydrolipoyl)lysine + NAD+ <=> Enzyme N6-(lipoyl)lysine + NADH + H+ (R07618, EC 1.8.1.4). Catalysed by dihydrolipoyl dehydrogenase: pdhD.

[dTDP-L-Rha biosynthesis, Glc-1P => dTDP-L-Rha (module M00793, complete in this genome)]
Step 1: D-Glucose 1-phosphate <=> dTDP-glucose. dTTP + D-Glucose 1-phosphate <=> Diphosphate + dTDP-glucose (R02328, EC 2.7.7.24). Catalysed by glucose-1-phosphate thymidylyltransferase: rmlA (N508_001097).
Step 2: dTDP-glucose <=> dTDP-4-oxo-6-deoxy-D-glucose. dTDP-glucose <=> dTDP-4-oxo-6-deoxy-D-glucose + H2O (R06513, EC 4.2.1.46). Catalysed by dTDP-glucose 4,6-dehydratase: rffG (N508_001095).
Step 3: dTDP-4-oxo-6-deoxy-D-glucose <=> dTDP-4-dehydro-beta-L-rhamnose (R06514, EC 5.1.3.13). Catalysed by dTDP-4-dehydrorhamnose 3,5-epimerase: rfbC (N508_001096).
Step 4: dTDP-4-dehydro-beta-L-rhamnose <=> dTDP-L-rhamnose. dTDP-L-rhamnose + NADP+ <=> dTDP-4-dehydro-beta-L-rhamnose + NADPH + H+ (R02777, EC 1.1.1.133). Catalysed by dTDP-4-dehydrorhamnose reductase: rmlD (N508_001094).

[Proline biosynthesis, glutamate => proline (module M00015, complete in this genome)]
Step 1: L-Glutamate <=> L-Glutamyl 5-phosphate. ATP + L-Glutamate <=> ADP + L-Glutamyl 5-phosphate (R00239, EC 2.7.2.11). Catalysed by glutamate 5-kinase: proB (N508_000224).
Step 2: L-Glutamyl 5-phosphate <=> L-Glutamate 5-semialdehyde. L-Glutamate 5-semialdehyde + Orthophosphate + NADP+ <=> L-Glutamyl 5-phosphate + NADPH + H+ (R03313, EC 1.2.1.41). Catalysed by glutamate-5-semialdehyde dehydrogenase: proA (N508_000225).
Step 3: L-Glutamate 5-semialdehyde <=> (S)-1-Pyrroline-5-carboxylate. L-Glutamate 5-semialdehyde <=> (S)-1-Pyrroline-5-carboxylate + H2O (R03314). Non-enzymatic.
Step 4: (S)-1-Pyrroline-5-carboxylate <=> L-Proline. L-Proline + NADP+ <=> (S)-1-Pyrroline-5-carboxylate + NADPH + H+ (R01251, EC 1.5.1.2). Catalysed by pyrroline-5-carboxylate reductase: proC (N508_000409).

[Phosphatidylethanolamine (PE) biosynthesis, PA => PS => PE (module M00093, complete in this genome)]
Step 1: Phosphatidate <=> CDP-diacylglycerol. CTP + Phosphatidate <=> Diphosphate + CDP-diacylglycerol (R01799, EC 2.7.7.41). Catalysed by phosphatidate cytidylyltransferase: N508_001204.
Step 2: CDP-diacylglycerol <=> Phosphatidylserine. CDP-diacylglycerol + L-Serine <=> CMP + Phosphatidylserine (R01800, EC 2.7.8.8). Catalysed by CDP-diacylglycerol---serine O-phosphatidyltransferase: N508_001297.
Step 3: Phosphatidylserine <=> Phosphatidylethanolamine. Phosphatidylserine <=> Phosphatidylethanolamine + CO2 (R02055, EC 4.1.1.65). Catalysed by phosphatidylserine decarboxylase: psd (N508_001298).

[Arginine biosynthesis, ornithine => arginine (module M00844, complete in this genome)]
Step 1: Carbamoyl phosphate + L-Ornithine <=> L-Citrulline. Carbamoyl phosphate + L-Ornithine <=> Orthophosphate + L-Citrulline (R01398, EC 2.1.3.3). Catalysed by ornithine carbamoyltransferase: argF (N508_000983).
Step 2: L-Citrulline + L-Aspartate <=> N-(L-Arginino)succinate. ATP + L-Citrulline + L-Aspartate <=> AMP + Diphosphate + N-(L-Arginino)succinate (R01954, EC 6.3.4.5). Catalysed by argininosuccinate synthase: argG (N508_000982).
Step 3: N-(L-Arginino)succinate <=> L-Arginine + Fumarate. N-(L-Arginino)succinate <=> Fumarate + L-Arginine (R01086, EC 4.3.2.1). Catalysed by argininosuccinate lyase: argH (N508_000641).

[Cysteine biosynthesis, serine => cysteine (module M00021, complete in this genome)]
Step 1: L-Serine <=> O-Acetyl-L-serine. L-Serine + Acetyl-CoA <=> O-Acetyl-L-serine + CoA (R00586, EC 2.3.1.30). Catalysed by serine O-acetyltransferase: cysE (N508_001800).
